ZS_bin_17_pep (JianfengLiu1/Biohydrogen_GEMs_iMeta): Transport, extracellular
Organism: an organism or community that the file does not name
30 reactions and 7 genes.
The model file names no subsystems; reactions are grouped by the subsystem or pathway that their identifiers have in BiGG, VMH, KEGG or MetaCyc, so a group may be only a fragment of its pathway.

1. Acetaldehyde reversible transport (ACALDt)
   Acetaldehyde [extracellular space] <=> Acetaldehyde [cytosol]
   Genes: none (spontaneous)

2. Alanine-Sodium symporter (ALAt4)
   L-Alanine [extracellular space] + Sodium [extracellular space] => L-Alanine [cytosol] + Sodium [cytosol]
   Genes: ZS_bin_17_GM000306

3. L-asparagine transport in via sodium symport (ASNt4)
   L-Asparagine [extracellular space] + Sodium [extracellular space] => L-Asparagine [cytosol] + Sodium [cytosol]
   Genes: ZS_bin_17_GM000306

4. Benzoate transport (diffusion) (BZt)
   Benzoate [extracellular space] <=> Benzoate [cytosol]
   Genes: none (spontaneous)

5. CO2 transporter via diffusion (CO2t)
   CO2 [extracellular space] <=> CO2 [cytosol]
   Genes: none (spontaneous)

6. Cytidine transport in via sodium symport (CYTDt4)
   Cytidine [extracellular space] + Sodium [extracellular space] => Cytidine [cytosol] + Sodium [cytosol]
   Genes: ZS_bin_17_GM001135

7. Deoxyadenosine transport in via proton symport (DADNt2)
   Deoxyadenosine [extracellular space] + H+ [extracellular space] => Deoxyadenosine [cytosol] + H+ [cytosol]
   Genes: ZS_bin_17_GM001135

8. Deoxycytidine transport in via proton symport (DCYTt2)
   Deoxycytidine [extracellular space] + H+ [extracellular space] => Deoxycytidine [cytosol] + H+ [cytosol]
   Genes: ZS_bin_17_GM001135

9. Deoxyuridine transport in via proton symport (DURIt2)
   Deoxyuridine [extracellular space] + H+ [extracellular space] => Deoxyuridine [cytosol] + H+ [cytosol]
   Genes: ZS_bin_17_GM001135

10. Iron  II  transport (FE2t)
   Fe2+ [extracellular space] => Fe2+ [cytosol]
   Genes: ZS_bin_17_GM000603

11. D glucosamine 6 phosphate reversible uniport (GAM6Pt)
   D-Glucosamine 6-phosphate [extracellular space] <=> D-Glucosamine 6-phosphate [cytosol]

12. Glycoaldehydye reversible transport (GCALDt)
   Glycolaldehyde [extracellular space] <=> Glycolaldehyde [cytosol]

13. D-glucose transport in via proton symport (GLCt2)
   D-Glucose [extracellular space] + H+ [extracellular space] => D-Glucose [cytosol] + H+ [cytosol]
   Genes: ZS_bin_17_GM000691 or ZS_bin_17_GM001438

14. Glycine transport via sodium symport (GLYt4)
   Glycine [extracellular space] + Sodium [extracellular space] => Glycine [cytosol] + Sodium [cytosol]
   Genes: ZS_bin_17_GM000306

15. Guanine transport (GUAt)
   Guanine [extracellular space] <=> Guanine [cytosol]
   Genes: ZS_bin_17_GM001027

16. H2O transport via diffusion (H2Ot)
   H2O [extracellular space] <=> H2O [cytosol]
   Genes: ZS_bin_17_GM000691 (can also be spontaneous)

17. Potassium reversible transport  via proton symport (Kt2r)
   H+ [extracellular space] + Potassium [extracellular space] => H+ [cytosol] + Potassium [cytosol]

18. Lactose transport via proton symport (LCTSt)
   H+ [extracellular space] + Lactose [extracellular space] => H+ [cytosol] + Lactose [cytosol]

19. L lysine reversible transport via proton symport (LYSt2r)
   H+ [extracellular space] + L-Lysine [extracellular space] => H+ [cytosol] + L-Lysine [cytosol]

20. Sodium transport (uniport) (NAt)
   Sodium [extracellular space] => Sodium [cytosol]
   Genes: ZS_bin_17_GM000691

21. Nicotinamide acid uptake (NCAMUP)
   Nicotinamide [extracellular space] <=> Nicotinamide [cytosol]

22. Ammonia reversible transport (NH4t)
   Ammonium [extracellular space] <=> Ammonium [cytosol]
   Genes: ZS_bin_17_GM000372

23. Octadecenoate  n C181  transport in via uniport (OCDCEAt)
   Octadecenoate (n-C18:1) [extracellular space] <=> Octadecenoate (n-C18:1) [cytosol]

24. L-phenylalanine transport via diffusion (extracellular to cytosol) (PHEtec)
   L-Phenylalanine [extracellular space] <=> L-Phenylalanine [cytosol]

25. Thymidine transport in via sodium symport (THMDt4)
   Sodium [extracellular space] + Thymidine [extracellular space] => Sodium [cytosol] + Thymidine [cytosol]
   Genes: ZS_bin_17_GM001135

26. Thymine reversible transport via facilated diffusion (THYMt)
   Thymine [extracellular space] <=> Thymine [cytosol]
   Genes: ZS_bin_17_GM001027

27. L-tyrosine transport (TYRt)
   L-Tyrosine [extracellular space] <=> L-Tyrosine [cytosol]

28. Uracil transport via facilated diffusion (URAt)
   Uracil [extracellular space] <=> Uracil [cytosol]
   Genes: ZS_bin_17_GM001027

29. Urea transport via facilitate diffusion (UREAt)
   Urea [extracellular space] <=> Urea [cytosol]
   Genes: ZS_bin_17_GM000691

30. Uridine transport in via proton symport (URIt2)
   H+ [extracellular space] + Uridine [extracellular space] => H+ [cytosol] + Uridine [cytosol]
   Genes: ZS_bin_17_GM001135

Genes: ZS_bin_17_GM000306, ZS_bin_17_GM001135, ZS_bin_17_GM000603, ZS_bin_17_GM000691, ZS_bin_17_GM001438, ZS_bin_17_GM001027, ZS_bin_17_GM000372